1386087.3 (emmamglass/PATHGENN): Pentose phosphate pathway
Organism: Neisseria meningitidis LNP21362
13 reactions and 13 genes.
The model file names no subsystems; reactions are grouped by the subsystem or pathway that their identifiers have in BiGG, VMH, KEGG or MetaCyc, so a group may be only a fragment of its pathway.
The model names genes by KEGG entries, such as tni:TVNIR_3182. These are probably homologs, not this organism's own genes.

1. ATP:(R)-glycerate 2-phosphotransferase (rxn27876_c), EC 2.7.1.-, 2.7.1.165, 2.7.1.31
   Glycerate + ATP <-> 2-Phospho-D-glycerate + ADP + H+  (cytosol)
   Genes: tni:TVNIR_3182 or nme:NMB1268

2. Phosphoglucomutase (rxn34262_c), EC 5.4.2.2, 5.4.2.7
   Ribose 1-phosphate <-> alpha-D-Ribose 5-phosphate  (cytosol)
   Genes: salx:SALLE_v1c03860 or nmh:NMBH4476_1394

3. Transketolase (rxn34273_c), EC 2.2.1.1
   D-Xylulose5-phosphate + alpha-D-Ribose 5-phosphate <-> Glyceraldehyde3-phosphate + Sedoheptulose7-phosphate  (cytosol)
   Genes: nme:NMB1457

4. Transaldolase (rxn33318_c), EC 2.2.1.2
   Glyceraldehyde3-phosphate + Sedoheptulose7-phosphate <-> D-fructose-6-phosphate + D-Erythrose4-phosphate  (cytosol)
   Genes: nme:NMB0351

5. D-Fructose 6-phosphate:D-glyceraldehyde-3-phosphate glycolaldehyde transferase (rxn27536_c), EC 2.2.1.1
   D-Xylulose5-phosphate + D-Erythrose4-phosphate <-> Glyceraldehyde3-phosphate + 6-O-phosphonato-beta-D-fructofuranose  (cytosol)
   Genes: nme:NMB1457

6. Gluconokinase (rxn34226_c), EC 2.7.1.12
   GLCN + ATP <-> 6-Phospho-D-gluconate + ADP + H+  (cytosol)
   Genes: nme:NMB2028

7. 6-Phosphogluconolactonase (rxn19018_c), EC 3.1.1.31
   6-phospho-D-glucono-1-5-lactone + H2O <-> H+ + 6-Phospho-D-gluconate  (cytosol)
   Genes: nme:NMB1391

8. Phosphogluconate Dehydrogenase (Decarboxylating) (rxn38009_c), EC 1.1.1.351, 1.1.1.44
   NADP + 6-Phospho-D-gluconate <-> NADPH + CO2 + D-Ribulose5-phosphate  (cytosol)
   Genes: nme:NMB0015

9. 5-phosphoribose isomerase (rxn38284_c), EC 5.3.1.6
   ribose-5-phosphate <-> D-Ribulose5-phosphate  (cytosol)
   Genes: nme:NMB1511

10. Erythrose-4-Phosphate Epimerase (rxn28146_c), EC 5.1.3.1
   D-Ribulose5-phosphate <-> D-Xylulose5-phosphate  (cytosol)
   Genes: nmh:NMBH4476_0969

11. Ribokinase (rxn33469_c), EC 2.7.1.15
   D-Ribose + ATP <-> ADP + H+ + ribose-5-phosphate  (cytosol)
   Genes: pmr:PMI1528

12. 5-phosphoribose pyrophosphorylase (rxn38273_c), EC 2.7.6.1
   ATP + ribose-5-phosphate <-> AMP + H+ + PRPP  (cytosol)
   Genes: nme:NMB0875

13. Deoxyribokinase (rxn01987_c), EC 2.7.1.15
   deoxyribose-5-phosphate + ADP + H+ <-> Thyminose + ATP  (cytosol)
   Genes: pmr:PMI1528